Murein Biosynthesis in an organism or community that the file does not name
Subsystem of SRR9220169.asm1 (Gibbons-Lab/2021_microbiome_course_data), a genome-scale metabolic model of an organism or community that the file does not name. It holds 12 reactions and 9 genes.
The model file names no subsystems; reactions are grouped by the subsystem or pathway that their identifiers have in BiGG, VMH, KEGG or MetaCyc, so a group may be only a fragment of its pathway.

1. N-Acetylneuraminate pyruvate-lyase (ACNPLYS), EC 2.5.1.56
   N-Acetyl-D-mannosamine + H2O + Phosphoenolpyruvate ⇌ N-Acetylneuraminate + Phosphate  (cytosol)

2. Murein D,D-carboxypeptidase (murein5p3p) (periplasm) (MDDCP5pp), EC 3.4.16.4
   H2O + Two linked disacharide pentapeptide and tripeptide murein units (uncrosslinked, middle of chain) → D-Alanine + Two linked disacharide tetrapeptide and tripeptide murein units (uncrosslinked, middle of chain)  (periplasm)
   Genes: k141_35_109 or k141_36_152

3. Murein polymerizing transglycosylase (MPTG)
   2 Undecaprenyl-diphospho-N-acetylmuramoyl-(N-acetylglucosamine)-L-ala-D-glu-meso-2,6-diaminopimeloyl-D-ala-D-ala [cytosol] → 2 H+ [cytosol] + Two linked disacharide pentapeptide murein units (uncrosslinked, middle of chain) [periplasm] + 2 Undecaprenyl diphosphate [cytosol]
   Genes: k141_13_14 or k141_20_12 or k141_34_3 or k141_9_142 or (k141_20_12 and k141_34_3) or (k141_20_12 and k141_36_195) or (k141_20_12 and k141_9_142)

4. Murein crosslinking transpeptidase 1A:(A2pm->D-ala) (periplasm) (MCTP1App)
   Two linked disacharide pentapeptide murein units (uncrosslinked, middle of chain) → D-Alanine + Two disacharide linked murein units, pentapeptide crosslinked tetrapeptide (A2pm->D-ala) (middle of chain)  (periplasm)
   Genes: k141_34_3 or k141_35_50 or k141_36_195 or k141_6_10 or k141_9_142 or (k141_34_3 and k141_35_50 and k141_6_10) or (k141_35_50 and k141_6_10 and k141_9_142)

5. Murein D,D-carboxypeptidase (murein5px4p) (periplasm) (MDDCP1pp), EC 3.4.16.4
   H2O + Two disacharide linked murein units, pentapeptide crosslinked tetrapeptide (A2pm->D-ala) (middle of chain) → D-Alanine + Two disacharide linked murein units, tetrapeptide corsslinked tetrapeptide (A2pm->D-ala) (middle of chain)  (periplasm)
   Genes: k141_35_109 or k141_36_152

6. Murein crosslinking transpeptidase 1B:(A2pm->A2pm) (periplasm) (MCTP1Bpp)
   Two linked disacharide pentapeptide murein units (uncrosslinked, middle of chain) → D-Alanyl-D-alanine + Two disacharide linked murein units, pentapeptide corsslinked tripeptide (A2pm->A2pm) (middle of chain)  (periplasm)
   Genes: k141_34_3 or k141_36_195 or k141_6_10 or k141_9_142

7. Murein L,D-carboxypeptidase (murein5px3p) (periplasm) (MLDCP3App), EC 3.4.17.13
   H2O + Two disacharide linked murein units, pentapeptide corsslinked tripeptide (A2pm->A2pm) (middle of chain) → D-Alanyl-D-alanine + Two disacharide linked murein units, tripeptide crosslinked tripeptide (A2pm->A2pm) (middle of chain)  (periplasm)

8. Murein D,D-carboxypeptidase (murein5p5p) (periplasm) (MDDCP3pp), EC 3.4.16.4
   H2O + Two linked disacharide pentapeptide murein units (uncrosslinked, middle of chain) → D-Alanine + Two linked disacharide pentapeptide and tetrapeptide murein units (uncrosslinked, middle of chain)  (periplasm)
   Genes: k141_35_109 or k141_36_152

9. Murein D,D-carboxypeptidase (murein5p4p) (periplasm) (MDDCP4pp), EC 3.4.16.4
   H2O + Two linked disacharide pentapeptide and tetrapeptide murein units (uncrosslinked, middle of chain) → D-Alanine + Two linked disacharide tetrapeptide murein units (uncrosslinked, middle of chain)  (periplasm)
   Genes: k141_35_109 or k141_36_152

10. Murein polymerizing transglycosylase 2 (three linked units) (MPTG2)
   Two linked disacharide pentapeptide murein units (uncrosslinked, middle of chain) [periplasm] + Undecaprenyl-diphospho-N-acetylmuramoyl-(N-acetylglucosamine)-L-ala-D-glu-meso-2,6-diaminopimeloyl-D-ala-D-ala [cytosol] → H+ [cytosol] + Three linked disacharide pentapeptide murein units (uncrosslinked, middle of chain) [periplasm] + Undecaprenyl diphosphate [cytosol]
   Genes: k141_20_12 or k141_34_3 or k141_9_142 or (k141_20_12 and k141_34_3) or (k141_20_12 and k141_36_195) or (k141_20_12 and k141_9_142)

11. Murein crosslinking transpeptidase 1A:(A2pm->D-ala) (periplasm) (MCTP2App)
   Three linked disacharide pentapeptide murein units (uncrosslinked, middle of chain) → 2 D-Alanine + Three disacharide linked murein units (pentapeptide crosslinked tetrapeptide (A2pm->D-ala) tetrapeptide corsslinked tetrapeptide (A2pm->D-ala)) (middle of chain)  (periplasm)
   Genes: k141_34_3 or k141_35_50 or k141_36_195 or k141_6_10 or k141_9_142 or (k141_34_3 and k141_35_50 and k141_6_10) or (k141_35_50 and k141_6_10 and k141_9_142)

12. Murein D,D-carboxypeptidase (murein5px4px4p) (periplasm) (MDDCP2pp), EC 3.4.16.4
   H2O + Three disacharide linked murein units (pentapeptide crosslinked tetrapeptide (A2pm->D-ala) tetrapeptide corsslinked tetrapeptide (A2pm->D-ala)) (middle of chain) → D-Alanine + Three disacharide linked murein units (tetrapeptide crosslinked tetrapeptide (A2pm->D-ala) & tetrapeptide corsslinked tetrapeptide (A2pm->D-ala)) (middle of chain)  (periplasm)
   Genes: k141_35_109 or k141_36_152